# Cardiolipin Biosynthesis CL(16:1(11Z)/18:1(9Z)/18:1(11Z)/18:1(11Z)) (PW012766)

Organism: Saccharomyces cerevisiae S288C
Source: YMDB

## Reactions of these enzymes among the pathway's metabolites
1. PA(16:1(11Z)/18:1(9Z)) + Hydrogen Ion + Cytidine triphosphate => Pyrophosphate + CDP-DG(16:1(11Z)/18:1(9Z)); enzyme: Phosphatidate cytidylyltransferase (CDS1), Phosphatidate cytidylyltransferase, mitochondrial (TAM41)
2. CDP-DG(16:1(11Z)/18:1(9Z)) + Glycerol 3-phosphate => PGP(16:1(11Z)/18:1(9Z)) + Hydrogen Ion + Cytidine monophosphate; enzyme: CDP-diacylglycerol--glycerol-3-phosphate 3-phosphatidyltransferase (PGS1)
3. PGP(16:1(11Z)/18:1(9Z)) + Water => Phosphate + PG(16:1(11Z)/18:1(9Z)); enzyme: Phosphatidylglycerophosphatase GEP4, mitochondrial (GEP4)
4. PG(16:1(11Z)/18:1(9Z)) + CDP-DG(18:1(11Z)/18:1(11Z)) => Cytidine monophosphate + Hydrogen Ion + CL(16:1(11Z)/18:1(9Z)/18:1(11Z)/18:1(11Z)); enzyme: Cardiolipin synthase (CRD1)
5. CL(16:1(11Z)/18:1(9Z)/18:1(11Z)/18:1(11Z)) => 1-MLCL(0:0/16:0/16:0/16:0); enzyme: Cld1p (N1P9W4)
6. 2-MLCL(16:0/16:0/16:0/0:0) => CL(16:1(11Z)/18:1(9Z)/18:1(11Z)/18:1(11Z)); enzyme: Taz1p (N1NWI7)

## Proteins
Probable 1-acyl-sn-glycerol-3-phosphate acyltransferase (SLC1, YDL052C, P33333); Glycerol-3-phosphate O-acyltransferase 1 (GPT1, YBL011W, P32784); Glycerol-3-phosphate O-acyltransferase 2 (GPT2, YKR067W, P36148); Lysophospholipid acyltransferase (ALE1, YOR175C, Q08548); CDP-diacylglycerol--glycerol-3-phosphate 3-phosphatidyltransferase (PGS1, YCL004W, P25578); Phosphatidate cytidylyltransferase (CDS1, YBR029C, P38221); Cardiolipin synthase (CRD1, YDL142C, Q07560); Lipase 5 (TGL5, YOR081C, Q12043); Lipase 4 (TGL4, YKR089C, P36165); Phosphatidylglycerophosphatase GEP4, mitochondrial (GEP4, YHR100C, P38812); Taz1p (N1NWI7); Cld1p (N1P9W4); Mitochondrial distribution and morphology protein 35 (MDM35, YKL053C-A, O60200); Mitochondrial distribution and morphology protein 10 (MDM10, YAL010C, P18409); Maintenance of mitochondrial morphology protein 1 (MMM1, YLL006W, P41800); Mitochondrial distribution and morphology protein 34 (MDM34, YGL219C, P53083); Phosphatidate cytidylyltransferase, mitochondrial (TAM41, YGR046W, P53230); Protein UPS1, mitochondrial (UPS1, YLR193C, Q05776); Lysophosphatidic acid:oleoyl-CoA acyltransferase 1 (LOA1, YPR139C, Q06508); Mitochondrial distribution and morphology protein 12 (MDM12, YOL009C, Q92328)

## Metabolites
Coenzyme A; Glycerol 3-phosphate; Pyrophosphate; LPA(16:0/0:0); Cytidine triphosphate; Palmityl-CoA; Dihydroxyacetone phosphate; Cytidine monophosphate; NADPH; NADP; hexadec-2-enoyl-CoA; palmitoyl-CoA; hydron; water; phosphate; PA(16:0/16:1(9Z)); CL(16:1(11Z)/18:1(9Z)/18:1(11Z)/18:1(11Z)); 1-MLCL(0:0/16:0/16:0/16:0); 2-MLCL(16:0/16:0/16:0/0:0); CDP-DG(16:1(11Z)/18:1(9Z)); CDP-DG(18:1(11Z)/18:1(11Z)); PA(16:1(11Z)/18:1(9Z)); PGP(16:1(11Z)/18:1(9Z)); PG(16:1(11Z)/18:1(9Z)); Glycerone phosphate